Cardiolipin Biosynthesis CL(14:0/14:1(11Z)/20:1(11Z)/24:0) (PW008453)

Organism: Saccharomyces cerevisiae S288C
Source: YMDB

Reactions of these enzymes among the pathway's metabolites:
1. PA(14:0/14:1(11Z)) + Hydrogen Ion + Cytidine triphosphate => Pyrophosphate + CDP-DG(14:0/14:1(11Z)); enzyme: Phosphatidate cytidylyltransferase (CDS1), Phosphatidate cytidylyltransferase, mitochondrial (TAM41)
2. CDP-DG(14:0/14:1(11Z)) + Glycerol 3-phosphate => PGP(16:0/16:0) + Hydrogen Ion + Cytidine monophosphate; enzyme: CDP-diacylglycerol--glycerol-3-phosphate 3-phosphatidyltransferase (PGS1)
3. PGP(16:0/16:0) + water => phosphate + PG(16:0/16:0); enzyme: Phosphatidylglycerophosphatase GEP4, mitochondrial (GEP4)
4. PG(16:0/16:0) + CDP-DG(20:1(11Z)/24:0) => Cytidine monophosphate + Hydrogen Ion + CL(14:0/14:1(11Z)/20:1(11Z)/24:0); enzyme: Cardiolipin synthase (CRD1)
5. CL(14:0/14:1(11Z)/20:1(11Z)/24:0) => 1-MLCL(0:0/16:0/16:0/16:0); enzyme: Cld1p (N1P9W4)
6. 2-MLCL(16:0/16:0/16:0/0:0) => CL(14:0/14:1(11Z)/20:1(11Z)/24:0); enzyme: Taz1p (N1NWI7)

Proteins:
Probable 1-acyl-sn-glycerol-3-phosphate acyltransferase (SLC1, YDL052C, P33333); Glycerol-3-phosphate O-acyltransferase 1 (GPT1, YBL011W, P32784); Glycerol-3-phosphate O-acyltransferase 2 (GPT2, YKR067W, P36148); Lysophospholipid acyltransferase (ALE1, YOR175C, Q08548); CDP-diacylglycerol--glycerol-3-phosphate 3-phosphatidyltransferase (PGS1, YCL004W, P25578); Phosphatidate cytidylyltransferase (CDS1, YBR029C, P38221); Cardiolipin synthase (CRD1, YDL142C, Q07560); Lipase 5 (TGL5, YOR081C, Q12043); Lipase 4 (TGL4, YKR089C, P36165); Phosphatidylglycerophosphatase GEP4, mitochondrial (GEP4, YHR100C, P38812); Taz1p (N1NWI7); Cld1p (N1P9W4); Mitochondrial distribution and morphology protein 35 (MDM35, YKL053C-A, O60200); Mitochondrial distribution and morphology protein 10 (MDM10, YAL010C, P18409); Maintenance of mitochondrial morphology protein 1 (MMM1, YLL006W, P41800); Mitochondrial distribution and morphology protein 34 (MDM34, YGL219C, P53083); Phosphatidate cytidylyltransferase, mitochondrial (TAM41, YGR046W, P53230); Protein UPS1, mitochondrial (UPS1, YLR193C, Q05776); Lysophosphatidic acid:oleoyl-CoA acyltransferase 1 (LOA1, YPR139C, Q06508); Mitochondrial distribution and morphology protein 12 (MDM12, YOL009C, Q92328)

Metabolites:
Coenzyme A; Glycerol 3-phosphate; Pyrophosphate; LPA(16:0/0:0); Cytidine triphosphate; Palmityl-CoA; Dihydroxyacetone phosphate; Cytidine monophosphate; NADPH; NADP; hexadec-2-enoyl-CoA; palmitoyl-CoA; hydron; water; phosphate; PA(16:0/16:1(9Z)); CL(14:0/14:1(11Z)/20:1(11Z)/24:0); 1-MLCL(0:0/16:0/16:0/16:0); 2-MLCL(16:0/16:0/16:0/0:0); CDP-DG(14:0/14:1(11Z)); CDP-DG(20:1(11Z)/24:0); PA(14:0/14:1(11Z)); PGP(16:0/16:0); PG(16:0/16:0); Glycerone phosphate